# C5-Branched dibasic acid metabolism - Shigella boydii Sb227 (serotype 4)
KEGG pathway sbo00660
Organism: Shigella boydii Sb227 (serotype 4) (Prokaryotes > Bacteria > Enterobacteria > Shigella)
Derived from the reference map by orthology, which does not show that the pathway is active here.
Class: Metabolism > Carbohydrate metabolism

[Isoleucine biosynthesis, pyruvate => 2-oxobutanoate (module M00535, partly present)]
1) Pyruvate => (R)-2-Methylmalate. Reaction R07399. No gene is listed for this step.
2) (R)-2-Methylmalate <=> 2-Methylmaleate. (R)-2-Methylmalate <=> 2-Methylmaleate + H2O (R03896, EC 4.2.1.35). Catalysed by 3-isopropylmalate/(R)-2-methylmalate dehydratase large subunit: leuC (SBO_0059); 3-isopropylmalate/(R)-2-methylmalate dehydratase small subunit: leuD (SBO_0058).
3) 2-Methylmaleate <=> D-erythro-3-Methylmalate. 2-Methylmaleate + H2O <=> D-erythro-3-Methylmalate (R03898, EC 4.2.1.35). Catalysed by 3-isopropylmalate/(R)-2-methylmalate dehydratase large subunit: leuC; 3-isopropylmalate/(R)-2-methylmalate dehydratase small subunit: leuD.
4) D-erythro-3-Methylmalate <=> 2-Oxobutanoate. 2-Oxobutanoate + CO2 + NADH + H+ <=> D-erythro-3-Methylmalate + NAD+ (R00994, EC 1.1.1.85). Catalysed by 3-isopropylmalate dehydrogenase: leuB (SBO_0060).

[Further reactions]
  Pyruvate => (S)-2-Acetolactate. (S)-2-Acetolactate + CO2 <=> 2 Pyruvate (R00226, EC 2.2.1.6). Catalysed by acetolactate synthase I/II/III large subunit: ilvG (SBO_3779), ilvB (SBO_3698), ilvI (SBO_0065); acetolactate synthase I/III small subunit: ilvN (SBO_3699), ilvH (SBO_0066); acetolactate synthase II small subunit: ilvM (SBO_3780).
  Itaconate <=> Itaconyl-CoA. ATP + Itaconate + CoA <=> ADP + Orthophosphate + Itaconyl-CoA (R02404, EC 6.2.1.5). Catalysed by succinyl-CoA synthetase alpha subunit: sucD (SBO_0587); succinyl-CoA synthetase beta subunit: sucC (SBO_0586).
